One subsystem of SRR9205982.asm1 (Gibbons-Lab/2021_microbiome_course_data), a genome-scale metabolic model of an organism or community that the file does not name: 3 reactions and 1 gene.
The model file names no subsystems; reactions are grouped by the subsystem or pathway that their identifiers have in BiGG, VMH, KEGG or MetaCyc, so a group may be only a fragment of its pathway.

reaction | equation | compartment | EC | gene rule | PMID
Cysteine racemase | L-Cysteine ⇌ D-Cysteine | cytosol | - | k141_111_40 | -
Methionine racemase | L-Methionine ⇌ D-Methionine | cytosol | - | k141_111_40 | -
D Amino acid dehydrogenase  D met | FAD + H2O + D-Methionine → 2-keto-4-methylthiobutyrate + FADH2 + Ammonium | cytosol | - | - | -

Subsystem: Alternate Carbon and Nitrogen source, D Amino acids Metabolism